De Novo Triacylglycerol Biosynthesis TG(i-20:0/13:0/i-17:0) (SMP0103734, PW104774)

Organism: Mus musculus
Category: Metabolic
Propagated by homology from PW040822

Reactions and transport:
1. NADH + Dihydroxyacetone phosphate + Hydrogen Ion => NAD + Glycerol 3-phosphate; enzyme: Glycerol-3-phosphate dehydrogenase [NAD(+)], cytoplasmic (Gpd1)
2. Isoeicosanoyl-CoA + Glycerol 3-phosphate => Coenzyme A + LPA(i-20:0/0:0); enzyme: Glycerol-3-phosphate acyltransferase 1, mitochondrial (Gpam)
3. Transport: LPA(i-20:0/0:0) [Mitochondrial Outer Membrane] => LPA(i-20:0/0:0) [Endoplasmic Reticulum Membrane]
4. LPA(i-20:0/0:0) + Tridecanoyl-CoA => Coenzyme A + PA(i-20:0/13:0); enzyme: 1-acyl-sn-glycerol-3-phosphate acyltransferase beta (Agpat2)
5. Water + PA(i-20:0/13:0) => DG(i-20:0/13:0/0:0) + Phosphate; enzyme: Phosphatidate phosphatase LPIN1 (Lpin1)
6. DG(i-20:0/13:0/0:0) + Isoheptadecanoyl-CoA => Coenzyme A + TG(i-20:0/13:0/i-17:0); enzyme: Diacylglycerol O-acyltransferase 1 (Dgat1)

Linked pathways:
Glycolysis via Dihydroxyacetone phosphate

Proteins:
Diacylglycerol O-acyltransferase 1 (Dgat1, Q9Z2A7); Glycerol-3-phosphate acyltransferase 1, mitochondrial (Gpam, Q61586); Phosphatidate phosphatase LPIN1 (Lpin1, Q91ZP3); 1-acyl-sn-glycerol-3-phosphate acyltransferase beta (Agpat2, Q8K3K7); Glycerol-3-phosphate dehydrogenase [NAD(+)], cytoplasmic (Gpd1, P13707)

Metabolites:
Coenzyme A; DG(i-20:0/13:0/0:0); Dihydroxyacetone phosphate; Glycerol 3-phosphate; Hydrogen Ion; Isoeicosanoyl-CoA; Isoheptadecanoyl-CoA; LPA(i-20:0/0:0); NAD; NADH; PA(i-20:0/13:0); Phosphate; TG(i-20:0/13:0/i-17:0); Tridecanoyl-CoA; Water

Description:
A triglyceride (TG, triacylglycerol, TAG, or triacylglyceride) is an ester derived from glycerol and three fatty acids. Triglycerides are the main constituents of body fat in humans and other animals, as well as vegetable fat. They are also present in the blood to enable the bidirectional transference of adipose fat and blood glucose from the liver, and are a major component of human skin oils (Wikipedia). De novo biosynthesis of triglycerides is also known as the phosphatidic acid pathway, and it is mainly associated with the liver and adipose tissue. All membrane-localized enzymes are coloured dark green in the image. First, dihydroxyacetone phosphate (or glycerone phosphate) from glycolysis is used by the cytosolic enzyme glycerol-3-phosphate dehydrogenase [NAD(+)] to synthesize sn-glycerol 3-phosphate. Second, the mitochondrial outer membrane enzyme glycerol-3-phosphate acyltransferase esterifies an acyl-group to the sn-1 position of sn-glycerol 3-phosphate to form 1-acyl-sn-glycerol 3-phosphate (lysophosphatidic acid or LPA). The next three steps are localized to the endoplasmic reticulum membrane. The enzyme 1-acyl-sn-glycerol-3-phosphate acyltransferase converts LPA into phosphatidic acid (1,2-diacyl-sn-glycerol 3-phosphate) by esterifying an acyl-group to the sn-2 position of the glycerol backbone. Next, magnesium-dependent phosphatidate phosphatase catalyzes the conversion of phosphatidic acid into diacylglycerol. Last, the enzyme diacylglycerol O-acyltransferase synthesizes triacylglycerol from diacylglycerol and a fatty acyl-CoA.

References:
PMID 8944226